GCA_000026225.1 (dienerlab/2026_strain_course): 5-aminoimidazole ribonucleotide biosynthesis II
Organism: an organism or community that the file does not name
5 reactions and 4 genes.

1. 5-phosphoribosylamine:diphosphate phospho-alpha-D-ribosyltransferase (glutamate-amidating), EC 2.4.2.14
   H2O + L-Glutamine + PRPP -> PPi + H+ + L-Glutamate + 5-Phosphoribosylamine  (cytosol)
   Genes: CU928158_2_788
   KEGG R01072; MetaNetX MNXR100287

2. 5-Phospho-D-ribosylamine:glycine ligase (ADP-forming), EC 6.3.4.13
   ATP + Glycine + 5-Phosphoribosylamine -> Phosphate + H+ + ADP + GAR  (cytosol)
   Genes: CU928158_2_3551
   KEGG R04144; MetaNetX MNXR103139

3. glycinamide ribonucleotide transformylase, EC 6.3.1.21
   ATP + Formate + GAR -> Phosphate + H+ + ADP + N-Formyl-GAR  (cytosol)
   Genes: CU928158_2_1142
   KEGG R06974; MetaNetX MNXR100042

4. 5'-Phosphoribosylformylglycinamide:L-glutamine amido-ligase (ADP-forming), EC 6.3.5.3
   H2O + ATP + L-Glutamine + N-Formyl-GAR -> Phosphate + H+ + ADP + L-Glutamate + 5'-Phosphoribosylformylglycinamidine  (cytosol)
   MetaNetX MNXR108904

5. 2-(Formamido)-N1-(5-phosphoribosyl)acetamidine cyclo-ligase (ADP-forming), EC 6.3.3.1
   ATP + 5'-Phosphoribosylformylglycinamidine -> Phosphate + H+ + ADP + AIR  (cytosol)
   Genes: CU928158_2_621
   MetaNetX MNXR108734